One subsystem of 1382926.3 (emmamglass/PATHGENN), a genome-scale metabolic model of Helicobacter pylori oki828: 18 reactions and 12 genes.
The model file names no subsystems; reactions are grouped by the subsystem or pathway that their identifiers have in BiGG, VMH, KEGG or MetaCyc, so a group may be only a fragment of its pathway.
Gene identifiers with a prefix, such as saf:SULAZ_1656, appear to be sequence matches in KEGG and can belong to other species.

reaction | equation | compartment | EC | gene rule | PMID
R08588 | Dehypoxanthine futalosine => Cyclic de-hypoxanthine futalosine + 2 H+ | cytosol | 1.21.-.- | saf:SULAZ_1656 or hpf:HPF30_0672 | -
R08774 | 2-Polyprenyl-6-methoxy-1,4-benzoquinone + S-Adenosyl-L-methionine <=> 2-Polyprenyl-3-methyl-6-methoxy-1,4-benzoquinone + S-Adenosyl-homocysteine + H+ | cytosol | 2.1.1.201 | hpyh:HPOKI828_07430 or csc:Csac_2481 | -
S-Adenosyl-L-Methione:Demethylmenaquinone Methyltransferase | 2dmmq7 + S-Adenosyl-L-methionine <=> mql7 + S-Adenosyl-homocysteine + H+ | cytosol | 2.1.1.163 | hpyh:HPOKI828_07430 or csc:Csac_2481 | -
S-adenosyl-L-methione:demethylmenaquinol methyltransferase | Demethylmenaquinol + S-Adenosyl-L-methionine <=> Menaquinol + S-Adenosyl-homocysteine + H+ | cytosol | 2.1.1.163 | hpyh:HPOKI828_07430 or csc:Csac_2481 | -
R05614 | 2-Octaprenyl-3-methyl-5-hydroxy-6-methoxy-1,4-benzoquinone + S-Adenosyl-L-methionine <=> Ubiquinone-8 + S-Adenosyl-homocysteine + 3 H+ | cytosol | 2.1.1.64 | tig:THII_0670 | -
S-Adenosyl-L-Methionine:3-(All-Trans-Octaprenyl)Benzene-1,2-Diol 2-O-Methyltransferase | 2-Octaprenyl-6-hydroxyphenol + S-Adenosyl-L-methionine <=> 2-Octaprenyl-6-methoxyphenol + S-Adenosyl-homocysteine + H+ | cytosol | 2.1.1.222 | tig:THII_0670 | -
S-Adenosyl-L-Methionine:3-Polyprenylcatechol 1-O-Methyltransferase; | 3-Polyprenylcatechol + S-Adenosyl-L-methionine <=> 2-Polyprenyl-6-methoxyphenol + S-Adenosyl-homocysteine + H+ | cytosol | 2.1.1.-, 2.1.1.222 | tig:THII_0670 | -
R08781 | 2-Polyprenyl-3-methyl-5-hydroxy-6-methoxy-1,4-benzoquinone + S-Adenosyl-L-methionine <=> S-Adenosyl-homocysteine + Q | cytosol | 2.1.1.114, 2.1.1.64 | tig:THII_0670 | -
Nadh:Menaquinone Oxidoreductase | NADH + H+ + mql7 <=> NAD + Menaquinol | cytosol | 1.6.5.2 | nfl:COO91_09406 | -
rxn03397_c | 2-Octaprenyl-6-methoxy-1,4-benzoquinone + S-Adenosyl-L-methionine => 2-Octaprenyl-3-methyl-6-methoxy-1,4-benzoquinone + S-Adenosyl-homocysteine + H+ | cytosol | 2.1.1.201 | hpyh:HPOKI828_07430 or csc:Csac_2481 | -
rxn04674 | Demethylphylloquinone + S-Adenosyl-L-methionine => Vitamin K1 + S-Adenosyl-homocysteine + H+ | cytosol | 2.1.1.163 | hpyh:HPOKI828_07430 or csc:Csac_2481 | -
4-hydroxy-3-polyprenylbenzoate carboxy-lyase | 2-Polyprenylphenol + CO2 <=> 4-Hydroxy-3-polyprenylbenzoate + H+ | cytosol | 4.1.1.- | hpye:HPOKI154_07385 or hpyh:HPOKI828_05245 | -
Polyisopentenylpyrolinate:4-hydroxybenzoate nonaprenyltransferase | Polyprenyl diphosphate + 4-Hydroxybenzoate <=> PPi + H+ + 4-Hydroxy-3-polyprenylbenzoate | cytosol | 2.5.1.-, 2.5.1.39 | hpyh:HPOKI828_06890 | -
RXN-2562 | delta-Tocopherol + S-Adenosyl-L-methionine => beta-Tocopherol + S-Adenosyl-homocysteine + H+ | cytosol | 2.1.1.95 | moc:BB934_00915 | -
S-adenosyl-L-methionine:gamma-tocopherol 5-O-methyltransferase | gamma-Tocopherol + S-Adenosyl-L-methionine => Vitamin E + S-Adenosyl-homocysteine + H+ | cytosol | 2.1.1.95 | moc:BB934_00915 | -
4-Hydroxybenzoyl-CoA hydrolase | 4-Hydroxybenzoyl-CoA + H2O => CoA + H+ + 4-Hydroxybenzoate | cytosol | 3.1.2.23 | ebh:BSEPE_1076 | -
All-Trans-Octaprenyl-Diphosphate:4-Hydroxybenzoate 3-Octaprenyltransferase | 4-Hydroxybenzoate + Farnesylfarnesylgeraniol => 3-Octaprenyl-4-hydroxybenzoate + PPi + H+ | cytosol | 2.5.1.-, 2.5.1.39 | hpyh:HPOKI828_06890 | -
Tyrosine Transaminase | L-Tyrosine + 2-Oxoglutarate <=> L-Glutamate + p-hydroxyphenylpyruvate | cytosol | 2.6.1.1, 2.6.1.5, 2.6.1.57 | hpye:HPOKI154_03425 | -

Genes: saf:SULAZ_1656, hpf:HPF30_0672, hpyh:HPOKI828_07430, csc:Csac_2481, hpye:HPOKI154_07385, hpyh:HPOKI828_05245, moc:BB934_00915, hpyh:HPOKI828_06890, ebh:BSEPE_1076, hpye:HPOKI154_03425, nfl:COO91_09406, tig:THII_0670

Subsystem: Ubiquinone and other terpenoid-quinone biosynthesis